One subsystem of KBase model GCF_000648515.1, a genome-scale metabolic model of Citrobacter freundii CFNIH1: 3 reactions and 9 genes.
The model file names no subsystems; reactions are grouped by the subsystem or pathway that their identifiers have in BiGG, VMH, KEGG or MetaCyc, so a group may be only a fragment of its pathway.

reaction | equation | compartment | EC | gene rule | PMID
fumarate reductase | Fumarate + 2-Demethylmenaquinol 8 <=> Succinate + 2-Demethylmenaquinone 8 | cytosol | 1.3.99.1 | (CFNIH1_RS13510 and CFNIH1_RS08335) or (CFNIH1_RS13505 and CFNIH1_RS08325 and CFNIH1_RS13500 and CFNIH1_RS08320) or (CFNIH1_RS13510 and CFNIH1_RS08330 and CFNIH1_RS08335 and CFNIH1_RS13515) | -
fumarate reductase | Fumarate + Menaquinol 8 <=> Succinate + Menaquinone 8 | cytosol | 1.3.99.1 | (CFNIH1_RS13510 and CFNIH1_RS08335) or (CFNIH1_RS13505 and CFNIH1_RS08325 and CFNIH1_RS13500 and CFNIH1_RS08320) or (CFNIH1_RS13510 and CFNIH1_RS08330 and CFNIH1_RS08335 and CFNIH1_RS13515) | -
Malate dehydrogenase (menaquinone 8 as acceptor) | L-Malate + Menaquinone 8 => Oxaloacetate + Menaquinol 8 | cytosol | 1.1.99.16 | CFNIH1_RS22305 | -

Genes: CFNIH1_RS13510, CFNIH1_RS08335, CFNIH1_RS13505, CFNIH1_RS08325, CFNIH1_RS13500, CFNIH1_RS08320, CFNIH1_RS08330, CFNIH1_RS13515, CFNIH1_RS22305

Subsystem: Citric Acid Cycle